Terpenoid backbone biosynthesis in an organism or community that the file does not name
Subsystem of TgondiiRH (maureencarey/paradigm), a genome-scale metabolic model of an organism or community that the file does not name. It holds 3 reactions.
The model file names no subsystems; reactions are grouped by the subsystem or pathway that their identifiers have in BiGG, VMH, KEGG or MetaCyc, so a group may be only a fragment of its pathway.

reaction | equation | compartment | EC | gene rule | PMID
2C-methyl-D-erythritol 2,4 cyclodiphosphate dehydratase | 2-C-methyl-D-erythritol 2,4-cyclodiphosphate + NADPH => 1-hydroxy-2-methyl-2-(E)-butenyl 4-diphosphate + H2O + NADP+ | cytosol | - | - | -
1-hydroxy-2-methyl-2-(E)-butenyl 4-diphosphate reductase (dmpp) | 1-hydroxy-2-methyl-2-(E)-butenyl 4-diphosphate + H+ + NADPH => Dimethylallyl diphosphate + H2O + NADP+ | cytosol | 1.17.1.2 | - | -
1-hydroxy-2-methyl-2-(E)-butenyl 4-diphosphate reductase (ipdp) | 1-hydroxy-2-methyl-2-(E)-butenyl 4-diphosphate + H+ + NADPH => H2O + Isopentenyl diphosphate + NADP+ | cytosol | 1.17.1.2 | - | -